Others in Klebsiella quasipneumoniae 700603
Subsystem of AGORA2 Klebsiella quasipneumoniae 700603, a genome-scale metabolic model of Klebsiella quasipneumoniae 700603, version 2.01. It holds 6 reactions and 10 genes.
Reactions are grouped by the subsystem they have in other AGORA2 strains.

1. 2,3-dihydroxybenzoate adenylate synthase, EC 2.7.7.58
   2,3-Dihydroxybenzoate + ATP + proton → (2,3-Dihydroxybenzoyl)adenylate + Diphosphate  (cytoplasm)
   Genes: KP700603_RS20760

2. Malonate decarboxylase, EC 4.1.1.89
   Malonate + proton → Acetate + Carbon dioxide  (cytoplasm)
   Genes: KP700603_RS05555 and unknown genes and KP700603_RS05535 and unknown gene and KP700603_RS05545 and KP700603_RS05540

3. NADPH protein-disulfide oxidoreductase
   Nicotinamide adenine dinucleotide phosphate + Protein dithiol ⇌ proton + Nicotinamide adenine dinucleotide phosphate - reduced + Protein disulfide  (cytoplasm)
   Genes: KP700603_RS04030

4. Tricarballylate oxidase
   Ubiquinone-8 + Tricarballylate → cis-Aconitate + Ubiquinol-8  (cytoplasm)
   Genes: unknown gene and KP700603_RS20285

5. triphosphoribosyl-dephospho-CoA synthase
   ATP + Dephospho-CoA + proton ⇌ Adenine + 2-(5-triphosphoribosyl)-3-dephospho-CoA  (cytoplasm)
   Genes: WP_004201927.1 or KP700603_RS23210

6. Peptide-methionine thioredoxin-disulfide S-oxidoreductase
   Water + Peptide-L-methionine + Oxidized thioredoxin ⇌ Peptide-L-methionine (R)-S-oxide + Reduced thioredoxin  (cytoplasm)
   Genes: KP700603_RS15050

Genes: KP700603_RS20760, KP700603_RS05555, KP700603_RS05535, KP700603_RS05545, KP700603_RS05540, KP700603_RS04030, KP700603_RS20285, WP_004201927.1, KP700603_RS23210, KP700603_RS15050